One subsystem of AGORA2 Clostridium jeddahense JCD, a genome-scale metabolic model of Clostridium jeddahense JCD, version 2.01: 15 reactions and 1 gene.

reaction | equation | compartment | EC | gene rule | PMID
Chorismate pyruvate lyase | chorismate -> 4-hydroxybenzoate + Pyruvate | cytosol | 4.1.3.40 | - | -
Hydroxybenzoate octaprenyltransferase | 4-hydroxybenzoate + all-trans-Octaprenyl diphosphate -> 3-Octaprenyl-4-hydroxybenzoate + Diphosphate | cytosol | 2.5.1.39 | - | -
Octaprenyl-hydroxybenzoate decarboxylase | 3-Octaprenyl-4-hydroxybenzoate + H+ -> 2-Octaprenylphenol + CO2 | cytosol | 4.1.1.- | - | -
2-Octaprenylphenol hydroxylase (anaerobic) | 2-Octaprenylphenol + 2 ATP + 3 H2O + NAD+ -> 2-Octaprenyl-6-hydroxyphenol + 2 ADP + 3 H+ + NADH + 2 phosphate | cytosol | - | - | -
2-octaprenyl-6-hydroxyphenol methylase | 2-Octaprenyl-6-hydroxyphenol + S-Adenosyl-L-methionine -> 2-Octaprenyl-6-methoxyphenol + S-Adenosyl-L-homocysteine + H+ | cytosol | 2.1.1.222, 2.1.1.64 | - | -
2-octaprenyl-6-methoxyphenol hydroxylase (anaerobic) | 2-Octaprenyl-6-methoxyphenol + 2 ATP + 3 H2O + NAD+ -> 2-Octaprenyl-6-methoxy-1,4-benzoquinol + 2 ADP + 3 H+ + NADH + 2 phosphate | cytosol | 1.14.13.- | - | -
2-Octaprenyl-6-methoxy-benzoquinol methylase | 2-Octaprenyl-6-methoxy-1,4-benzoquinol + S-Adenosyl-L-methionine -> 2-Octaprenyl-3-methyl-6-methoxy- 1,4-benzoquinol + S-Adenosyl-L-homocysteine + H+ | cytosol | 2.1.1.201 | - | -
2-Octaprenyl-3-methyl-6-methoxy-1,4-benzoquinol hydroxylase (anaerobic) | 2-Octaprenyl-3-methyl-6-methoxy- 1,4-benzoquinol + 2 ATP + 3 H2O + NAD+ -> 2-Octaprenyl-3-methyl-5-hydroxy-6-methoxy-1,4-benzoquinol + 2 ADP + 3 H+ + NADH + 2 phosphate | cytosol | 1.14.13.- | - | -
3-Dimethylubiquinonol 3-methyltransferase | 2-Octaprenyl-3-methyl-5-hydroxy-6-methoxy-1,4-benzoquinol + S-Adenosyl-L-methionine -> S-Adenosyl-L-homocysteine + H+ + Ubiquinol-8 | cytosol | 2.1.1.64 | - | -
S-adenosylmethione:2-demthylmenaquinone methyltransferase (menaquinone 7), reversed | S-Adenosyl-L-homocysteine + H+ + Menaquinone 7 -> 2-Demethylmenaquinone 7 + S-Adenosyl-L-methionine | cytosol | 2.1.1.163 | - | -
1,4-dihydroxy-2-naphthoate polyprenyltransferase | 2-Demethylmenaquinone 7 + CO2 + NADH + Diphosphate -> 1,4-Dihydroxy-2-naphthoate + all-trans-Heptaprenyl diphosphate + NAD+ | cytosol | 2.5.1.74 | - | -
1,4-dihydroxy-2-naphthoate octaprenyltransferase | 1,4-Dihydroxy-2-naphthoate + H+ + all-trans-Octaprenyl diphosphate -> 2-Demethylmenaquinol 8 + CO2 + Diphosphate | cytosol | 2.5.1.74 | - | -
S-adenosylmethione:2-demthylmenaquinole methyltransferase (menaquinone 8) | 2-Demethylmenaquinol 8 + S-Adenosyl-L-methionine -> S-Adenosyl-L-homocysteine + H+ + Menaquinol 8 | cytosol | 2.1.1.163 | - | -
2-heptaprenyl-1,4-naphthoquinone methyltransferase (EC 2.1.1.163) | S-Adenosyl-L-methionine + Demethylphylloquinone <-> S-Adenosyl-L-homocysteine + H+ + phylloquinone | cytosol | 2.1.1.- | TY09_RS03445 | -
S-adenosylmethione:2-demthylmenaquinone methyltransferase (menaquinone 8) | 2-Demethylmenaquinone 8 + S-Adenosyl-L-methionine -> S-Adenosyl-L-homocysteine + H+ + Menaquinone 8 | cytosol | - | TY09_RS03445 | -

Subsystem: Ubiquinone and other terpenoid-quinone biosynthesis